One subsystem of M_xanthus_model_V5_3 (BondonMickael/M_xanthus-E_coli-Predation), a genome-scale metabolic model of an organism or community that the file does not name: 8 reactions and 5 genes.
The model file names no subsystems; reactions are grouped by the subsystem or pathway that their identifiers have in BiGG, VMH, KEGG or MetaCyc, so a group may be only a fragment of its pathway.

1. pyridoxine 5'-phosphate synthase, EC 2.6.99.2
   3-Amino-2-oxopropyl phosphate + 1-deoxy-D-xylulose5-phosphate => 2 H2O + H+ + Pyridoxine phosphate + Phosphate  (cytosol)
   Genes: MXAN_4351
   Rhea 15266, 15268; KEGG R05838; MetaNetX MNXR109875

2. Pyridoxine 5-phosphate:oxygen oxidoreductase (deaminating), EC 1.4.3.5
   O2 + Pyridoxine phosphate => H2O2 + Pyridoxal phosphate  (cytosol)
   Genes: MXAN_1295
   Rhea 15152, 15150; KEGG R00278; MetaNetX MNXR102438

3. Pyridoxamine-5'-phosphate:oxygen oxidoreductase (deaminating), EC 1.4.3.5
   H2O + O2 + Pyridoxamine phosphate => H2O2 + NH3 + Pyridoxal phosphate  (cytosol)
   Genes: MXAN_1295
   Rhea 15820, 15818; KEGG R00277; MetaNetX MNXR103355

4. NAD-dependent threonine 4-phosphate dehydrogenase, EC 1.1.1.262
   NAD + 4-(Phosphonooxy)-threonine <=> 2-Amino-3-oxo-4-phosphonooxybutyrate + H+ + NADH  (cytosol)
   Genes: MXAN_0467
   Rhea 14456; KEGG R05681; MetaNetX MNXR109761

5. O-Phospho-4-hydroxy-L-threonine phospho-lyase (adding water), EC 4.2.3.1
   H2O + 4-(Phosphonooxy)-threonine => 4-Hydroxy-L-threonine + Phosphate  (cytosol)
   Genes: MXAN_3409
   Rhea 30662; KEGG R05086; MetaNetX MNXR95024

6. O-Phospho-4-hydroxy-L-threonine:2-oxoglutarate aminotransferase, EC 2.6.1.52
   2-Oxoglutarate + 4-(Phosphonooxy)-threonine <=> L-Glutamate + 2-Oxo-3-hydroxy-4-phosphobutanoate  (cytosol)
   Genes: MXAN_4948
   Rhea 16576; KEGG R05085; MetaNetX MNXR102169

7. Pyridoxine:NADP+ 4-oxidoreductase, EC 1.1.1.65
   H+ + NADPH + Pyridoxal => NADP + Pyridoxol  (cytosol)
   Rhea 16132; KEGG R01708; MetaNetX MNXR103366

8. ATP:pyridoxine 5'-phosphotransferase, EC 2.7.1.-, 2.7.1.35
   ATP + Pyridoxol => ADP + H+ + Pyridoxine phosphate  (cytosol)
   Rhea 25111, 25109; KEGG R01909; MetaNetX MNXR103362

Subsystem: Vitamin B6 metabolism